AGORA 1.03 Corynebacterium aurimucosum ATCC 700975: Urea cycle
Organism: Corynebacterium aurimucosum ATCC 700975
6 reactions and 6 genes.

1. N-acetylglutamate synthase (ACGS), EC 2.3.1.1
   Acetyl-CoA + L-glutamate(1-) → N-acetyl-L-glutamate(2-) + CoA + H+  (cytosol)
   Genes: 548476.3.peg.1387

2. Acetylornithine deacetylase, reversible (ACODAr)
   N(2)-acetyl-L-ornithine + H2O ⇌ acetate + Ornithine  (cytosol)
   Genes: g.2212.peg.898

3. ornithine carbamoyltransferase (OCBT), EC 2.1.3.3
   Carbamoyl phosphate + Ornithine ⇌ L-citrulline + H+ + phosphate  (cytosol)
   Genes: g.2212.peg.560

4. Ornithine Decarboxylase (ORNDC), EC 4.1.1.17
   H+ + Ornithine → CO2 + Putrescine  (cytosol)
   Genes: g.2212.peg.1334 or g.2212.peg.998

5. N-acetyl-g-glutamyl-phosphate reductase (AGPR), EC 1.2.1.38
   2-acetamido-5-oxopentanoate + NADP+ + phosphate ⇌ N-acetyl-L-gamma-glutamyl phosphate(3-) + H+ + NADPH  (cytosol)
   Genes: 548476.3.peg.1388

6. L-Glutamate 5-Semialdehyde Dehydratase (Spontaneous) (G5SADs)
   L-Glutamate 5-semialdehyde → 1-Pyrroline-5-carboxylate + H2O + H+  (cytosol)
   Genes: unknown gene

Genes: 548476.3.peg.1387, g.2212.peg.898, 548476.3.peg.1388, g.2212.peg.560, g.2212.peg.1334, g.2212.peg.998